One subsystem of importModel (LabFisUFV/lista-GEM), a genome-scale metabolic model of Yarrowia lipolytica CLIB122: 42 reactions and 33 genes.

1. 4-hydroxy-L-threonine synthase, EC 4.2.3.1
   H2O + 4-(phosphonooxy)-L-threonine → phosphate + 4-hydroxy-L-threonine  (cytoplasm)
   Genes: YALI0F23221g
   Note: Reaction included due to bidirectional BLAST with S. cerevisiae gene, added by getModelFromHomology

2. aspartate kinase, EC 2.7.2.4
   ATP + L-aspartate → 4-phospho-L-aspartate + ADP  (cytoplasm)
   Genes: YALI0D11704g
   Note: Reaction included due to orthology and bidirectional BLAST with S. cerevisiae gene, added by getModelFromHomology

3. aspartate-semialdehyde dehydrogenase, EC 1.2.1.11
   4-phospho-L-aspartate + H+ + NADPH → L-aspartate 4-semialdehyde + NADP(+) + phosphate  (cytoplasm)
   Genes: YALI0D13596g
   Note: Reaction included due to orthology and bidirectional BLAST with S. cerevisiae gene, added by getModelFromHomology

4. homoserine dehydrogenase (NADH), EC 1.1.1.3
   H+ + L-aspartate 4-semialdehyde + NADH → L-homoserine + NAD  (cytoplasm)
   Genes: YALI0D01089g
   Note: Reaction included due to orthology and bidirectional BLAST with S. cerevisiae gene, added by getModelFromHomology

5. homoserine kinase, EC 2.7.1.39
   ATP + L-homoserine → ADP + H+ + O-phospho-L-homoserine  (cytoplasm)
   Genes: YALI0F13453g
   Note: Reaction included due to orthology and bidirectional BLAST with S. cerevisiae gene, added by getModelFromHomology

6. threonine synthase, EC 4.2.3.1
   H2O + O-phospho-L-homoserine → L-threonine + phosphate  (cytoplasm)
   Genes: YALI0F23221g
   Note: Reaction included due to bidirectional BLAST with S. cerevisiae gene, added by getModelFromHomology

7. L-threonine deaminase, EC 4.3.1.17, 4.3.1.19
   L-threonine → 2-oxobutanoate + ammonium  (cytoplasm)
   Genes: YALI0E10307g
   Note: Reaction included due to bidirectional BLAST with S. cerevisiae gene, added by getModelFromHomology

8. threonine aldolase, EC 4.1.2.48
   L-threonine → acetaldehyde + L-glycine  (cytoplasm)
   Genes: YALI0A21417g
   Note: Reaction included due to orthology and bidirectional BLAST with S. cerevisiae gene, added by getModelFromHomology

9. glycine hydroxymethyltransferase, EC 2.1.2.1
   L-serine + THF ⇌ 5,10-methylenetetrahydrofolate + H2O + L-glycine  (cytoplasm)
   Genes: YALI0D22484g or YALI0E16346g

10. L-Serine:glyoxylate aminotransferase, EC 2.6.1.45
   glyoxylate + L-serine ⇌ L-glycine + hydroxypyruvate  (cytoplasm)
   Genes: YALI0E16643g
   Note: Reaction included from KEGG

11. L-Serine:pyruvate aminotransferase, EC 2.6.1.51
   L-serine + pyruvate ⇌ L-alanine + hydroxypyruvate  (cytoplasm)
   Genes: YALI0E16643g
   Note: Reaction included from KEGG

12. alanine glyoxylate aminotransferase, EC 2.6.1.44
   glyoxylate + L-alanine → L-glycine + pyruvate  (cytoplasm)
   Genes: YALI0E16643g
   Note: Reaction included due to bidirectional BLAST with S. cerevisiae gene, added by getModelFromHomology

13. homoserine dehydrogenase (NADP), EC 1.1.1.3
   H+ + L-aspartate 4-semialdehyde + NADPH → L-homoserine + NADP(+)  (cytoplasm)
   Genes: YALI0D01089g
   Note: Reaction included due to orthology and bidirectional BLAST with S. cerevisiae gene, added by getModelFromHomology

14. L-allo-threonine dehydrogenase, EC 1.1.1.381
   L-allothreonine + NADP(+) ⇌ H+ + L-2-amino-3-oxobutanoate + NADPH  (cytoplasm)
   Genes: YALI0C07414g
   Note: Reaction included due to orthology and bidirectional BLAST with S. cerevisiae gene, added by getModelFromHomology

15. L-serine dehydrogenase, EC 1.1.1.381
   L-serine + NADP(+) → H+ + L-alpha-formylglycine + NADPH  (cytoplasm)
   Genes: YALI0C07414g
   Note: Reaction included due to orthology and bidirectional BLAST with S. cerevisiae gene, added by getModelFromHomology

16. diphosphoglyceromutase, EC 5.4.2.11
   1,3-bisphospho-D-glycerate ⇌ 2,3-bisphospho-D-glyceric acid + H+  (cytoplasm)
   Genes: YALI0B02728g
   Note: Reaction included due to orthology and bidirectional BLAST with S. cerevisiae gene, added by getModelFromHomology

17. glycine hydroxymethyltransferase, EC 2.1.2.1
   L-serine + THF ⇌ 5,10-methylenetetrahydrofolate + H2O + L-glycine  (mitochondrion)
   Genes: YALI0D22484g or YALI0E16346g

18. 5-aminolevulinate synthase, EC 2.3.1.37
   H+ + L-glycine + succinyl-CoA → 5-aminolevulinate + carbon dioxide + coenzyme A  (mitochondrion)
   Genes: YALI0C06083g
   Note: Reaction included due to orthology and bidirectional BLAST with S. cerevisiae gene, added by getModelFromHomology

19. glycine cleavage system, EC 1.4.4.2, 1.8.1.4, 2.1.2.10
   L-glycine + NAD + THF → 5,10-methylenetetrahydrofolate + ammonium + carbon dioxide + NADH  (mitochondrion)
   Genes: YALI0E00242g and YALI0F02849g and YALI0D20768g and YALI0A09856g
   Note: Reaction included due to orthology and bidirectional BLAST with S. cerevisiae gene, added by getModelFromHomology, manual curated grRules

20. glycine-cleavage complex (lipoamide), EC 1.4.4.2, 1.8.1.4, 2.1.2.10
   H+ + L-glycine + lipoamide → carbon dioxide + S(8)-aminomethyldihydrolipoamide  (mitochondrion)
   Genes: YALI0E00242g and YALI0F02849g and YALI0D20768g and YALI0A09856g
   Note: Reaction included due to orthology and bidirectional BLAST with S. cerevisiae gene, added by getModelFromHomology, manual curated grRules

21. glycine-cleavage system (lipoamide), EC 1.4.4.2, 1.8.1.4, 2.1.2.10
   S(8)-aminomethyldihydrolipoamide + THF → 5,10-methylenetetrahydrofolate + ammonium + dihydrolipoamide  (mitochondrion)
   Genes: YALI0E00242g and YALI0F02849g and YALI0D20768g and YALI0A09856g
   Note: Reaction included due to orthology and bidirectional BLAST with S. cerevisiae gene, added by getModelFromHomology, manual curated grRules

22. glycine-cleavage complex (lipoamide), EC 1.2.4.2, 1.4.4.2, 1.8.1.4, 2.1.2.10, 2.3.1.61
   dihydrolipoamide + NAD → H+ + lipoamide + NADH  (mitochondrion)
   Genes: YALI0E00242g and YALI0F02849g and YALI0D20768g and YALI0A09856g
   Note: Reaction included due to orthology and bidirectional BLAST with S. cerevisiae gene, added by getModelFromHomology, manual curated grRules

23. oxoglutarate dehydrogenase (lipoamide), EC 1.2.4.2, 1.8.1.4, 2.3.1.61
   2-oxoglutarate + H+ + lipoamide → carbon dioxide + S(8)-succinyldihydrolipoamide  (mitochondrion)
   Genes: YALI0E16929g and YALI0D20768g and YALI0E33517g
   Note: Reaction included due to bidirectional BLAST with S. cerevisiae gene, added by getModelFromHomology

24. oxoglutarate dehydrogenase (dihydrolipoamide S-succinyltransferase), EC 1.2.4.2, 1.8.1.4, 2.3.1.61
   coenzyme A + S(8)-succinyldihydrolipoamide → dihydrolipoamide + succinyl-CoA  (mitochondrion)
   Genes: YALI0E16929g and YALI0D20768g and YALI0E33517g
   Note: Reaction included due to bidirectional BLAST with S. cerevisiae gene, added by getModelFromHomology

25. glycine-cleavage complex (lipoylprotein), EC 1.4.4.2, 1.8.1.4, 2.1.2.10
   H+ + L-glycine + lipoylprotein → carbon dioxide + S(8)-aminomethyldihydrolipoylprotein  (mitochondrion)
   Genes: YALI0E00242g and YALI0F02849g and YALI0D20768g and YALI0A09856g
   Note: Reaction included due to orthology and bidirectional BLAST with S. cerevisiae gene, added by getModelFromHomology, manual curated grRules

26. glycine-cleavage complex (lipoylprotein), EC 1.4.4.2, 1.8.1.4, 2.1.2.10
   S(8)-aminomethyldihydrolipoylprotein + THF → 5,10-methylenetetrahydrofolate + ammonium + dihydrolipoylprotein  (mitochondrion)
   Genes: YALI0E00242g and YALI0F02849g and YALI0D20768g and YALI0A09856g
   Note: Reaction included due to orthology and bidirectional BLAST with S. cerevisiae gene, added by getModelFromHomology, manual curated grRules

27. glycine-cleavage complex (lipoylprotein), EC 1.4.4.2, 1.8.1.4, 2.1.2.10
   dihydrolipoylprotein + NAD → H+ + lipoylprotein + NADH  (mitochondrion)
   Genes: YALI0E00242g and YALI0F02849g and YALI0D20768g and YALI0A09856g
   Note: Reaction included due to orthology and bidirectional BLAST with S. cerevisiae gene, added by getModelFromHomology, manual curated grRules

28. L-allo-threonine aldolase, EC 4.1.2.48
   L-allothreonine → acetaldehyde + L-glycine  (cytoplasm)
   Genes: YALI0A21417g
   Note: Reaction included due to orthology and bidirectional BLAST with S. cerevisiae gene, added by getModelFromHomology

29. L-threonine deaminase, EC 4.3.1.19
   L-threonine → 2-oxobutanoate + ammonium  (mitochondrion)
   Genes: YALI0D02497g
   Note: Reaction included due to orthology and bidirectional BLAST with S. cerevisiae gene, added by getModelFromHomology

30. phosphoglycerate dehydrogenase, EC 1.1.1.399, 1.1.1.95
   3-phosphoglycerate + NAD → 3-phospho-hydroxypyruvate + H+ + NADH  (cytoplasm)
   Genes: YALI0F09966g
   Note: Reaction included due to orthology and bidirectional BLAST with S. cerevisiae gene, added by getModelFromHomology

31. phosphoserine transaminase, EC 2.6.1.52
   3-phospho-hydroxypyruvate + L-glutamate → 2-oxoglutarate + 3-phospho-serine  (cytoplasm)
   Genes: YALI0F06468g
   Note: Reaction included due to orthology and bidirectional BLAST with S. cerevisiae gene, added by getModelFromHomology

32. phosphoserine phosphatase (L-serine), EC 3.1.3.3
   3-phospho-serine + H2O → L-serine + phosphate  (cytoplasm)
   Genes: YALI0B20438g
   Note: Reaction included due to orthology and bidirectional BLAST with S. cerevisiae gene, added by getModelFromHomology

33. cystathionine beta-synthase, EC 4.2.1.22
   L-homocysteine + L-serine → H2O + L-cystathionine  (cytoplasm)
   Genes: YALI0E09108g
   Note: Reaction included due to orthology and bidirectional BLAST with S. cerevisiae gene, added by getModelFromHomology

34. cystathionine g-lyase, EC 4.4.1.1
   H2O + L-cystathionine → 2-oxobutanoate + ammonium + L-cysteine  (cytoplasm)
   Genes: YALI0D00605g or YALI0F05874g

35. O-succinylhomoserine lyase (L-cysteine), EC 4.4.1.1
   L-cysteine + O-succinyl-L-homoserine ⇌ H+ + L-cystathionine + succinate  (cytoplasm)
   Genes: YALI0D00605g or YALI0F05874g

36. L-serine deaminase, EC 4.3.1.17, 4.3.1.19
   L-serine → ammonium + pyruvate  (cytoplasm)
   Genes: YALI0E10307g
   Note: Reaction included due to bidirectional BLAST with S. cerevisiae gene, added by getModelFromHomology

37. tryptophan synthase (indoleglycerol phosphate), EC 4.2.1.20
   1-C-(indol-3-yl)glycerol 3-phosphate + L-serine → glyceraldehyde 3-phosphate + H2O + L-tryptophan  (cytoplasm)
   Genes: YALI0F24893g
   Note: Reaction included due to orthology and bidirectional BLAST with S. cerevisiae gene, added by getModelFromHomology

38. serine racemase, EC 5.1.1.18
   L-serine ⇌ D-serine  (cytoplasm)
   Genes: YALI0B19360g
   Note: Reaction included from KEGG

39. phosphoglycerate mutase, EC 5.4.2.11
   3-phosphoglycerate ⇌ 2-phospho-D-glyceric acid  (cytoplasm)
   Genes: YALI0B02728g
   Note: Reaction included due to orthology and bidirectional BLAST with S. cerevisiae gene, added by getModelFromHomology

40. pyruvate dehydrogenase, EC 1.2.4.1, 1.8.1.4, 2.3.1.12
   coenzyme A + NAD + pyruvate → acetyl-CoA + carbon dioxide + NADH  (mitochondrion)
   Genes: YALI0E27005g and YALI0F20702g and YALI0D20768g and YALI0B09845g and YALI0D23683g
   Note: Reaction included due to orthology and bidirectional BLAST with S. cerevisiae gene, added by getModelFromHomology, manual curated grRules

41. tetrahydrofolate aminomethyltransferase, EC 1.4.4.2, 1.8.1.4, 2.1.2.10
   5,10-methenyl-THF + H2O → 5-formyltetrahydrofolic acid + H+  (mitochondrion)
   Genes: YALI0E00242g and YALI0F02849g and YALI0D20768g and YALI0A09856g
   Note: Reaction included due to orthology and bidirectional BLAST with S. cerevisiae gene, added by getModelFromHomology, manual curated grRules

42. sedoheptulose bisphosphatase, EC 3.1.3.37
   sedoheptulose 1,7-bisphosphate → phosphate + sedoheptulose 7-phosphate  (cytoplasm)
   Genes: YALI0D09229g
   Note: Reaction included due to orthology and bidirectional BLAST with S. cerevisiae gene, added by getModelFromHomology

Genes: YALI0F23221g, YALI0C06083g, YALI0E16643g, YALI0D11704g, YALI0D13596g, YALI0E09108g, YALI0D00605g, YALI0F05874g, YALI0B02728g, YALI0E00242g, YALI0F02849g, YALI0D20768g, YALI0A09856g, YALI0D22484g, YALI0E16346g, YALI0D01089g, YALI0F13453g, YALI0A21417g, YALI0C07414g, YALI0E10307g, YALI0D02497g, YALI0E16929g, YALI0E33517g, YALI0F09966g, YALI0B20438g, YALI0F06468g, YALI0E27005g, YALI0F20702g, YALI0B09845g, YALI0D23683g, YALI0F24893g, YALI0D09229g, YALI0B19360g

Subsystem: Glycine, serine and threonine metabolism